A KEGG organism pathway
Organism: Lacipirellula parvula (Prokaryotes > Bacteria > Planctomycetota > Lacipirellula) (part 6 of 7)
The steps and any description are KEGG's general ones. This genome's genes are matched to them by orthology.

[Further reactions]
- Xanthosine 5'-phosphate <=> Xanthosine. Xanthosine 5'-phosphate + H2O <=> Xanthosine + Orthophosphate (R02719, EC 3.1.3.5). Catalysed by 5'-nucleotidase: PLANPX_0349; 5'/3'-nucleotidase: PLANPX_4691.
- Xanthosine <=> Xanthine. Xanthosine + Orthophosphate <=> Xanthine + alpha-D-Ribose 1-phosphate (R02297, EC 2.4.2.1). Catalysed by purine-nucleoside phosphorylase: PLANPX_1986, PLANPX_1987.
- dGTP <=> dGMP. dGTP + H2O <=> dGMP + Diphosphate (R01855, EC 3.6.1.-). Catalysed by XTP/dITP diphosphohydrolase: PLANPX_1842.
- dGTP <=> Deoxyguanosine. dGTP + H2O <=> Deoxyguanosine + Triphosphate (R01856, EC 3.1.5.1). Catalysed by dGTPase: PLANPX_0742.
- Deoxyguanosine <=> dGMP. dGMP + H2O <=> Deoxyguanosine + Orthophosphate (R01968, EC 3.1.3.5). Catalysed by 5'-nucleotidase: PLANPX_0349; 5'/3'-nucleotidase: PLANPX_4691.
- Deoxyguanosine <=> Guanine. Deoxyguanosine + Orthophosphate <=> Guanine + 2-Deoxy-D-ribose 1-phosphate (R01969, EC 2.4.2.1). Catalysed by purine-nucleoside phosphorylase: PLANPX_1986, PLANPX_1987.
- Dihydrofolate <=> Folate. Dihydrofolate + NAD+ <=> Folate + NADH + H+ (R02235, EC 1.5.1.3). Catalysed by dihydrofolate reductase: PLANPX_5751.
- Folate <=> Tetrahydrofolate. Tetrahydrofolate + 2 NAD+ <=> Folate + 2 NADH + 2 H+ (R00937, EC 1.5.1.3). Catalysed by dihydrofolate reductase: PLANPX_5751.
- Tetrahydrofolate <=> 10-Formyltetrahydrofolate. 10-Formyltetrahydrofolate + H2O <=> Formate + Tetrahydrofolate (R00944, EC 3.5.1.10). Catalysed by formyltetrahydrofolate deformylase: PLANPX_2298.
- Tetrahydrofolate <=> 10-Formyltetrahydrofolate. L-Methionyl-tRNA + 10-Formyltetrahydrofolate <=> Tetrahydrofolate + N-Formylmethionyl-tRNA (R03940, EC 2.1.2.9). Catalysed by methionyl-tRNA formyltransferase: PLANPX_1984, PLANPX_5721.
- Tetrahydrofolate <=> 5,10-Methenyltetrahydrofolate. 5'-Phosphoribosylglycinamide + 5,10-Methenyltetrahydrofolate + H2O <=> 5'-Phosphoribosyl-N-formylglycinamide + Tetrahydrofolate (R04326, EC 2.1.2.2). Catalysed by phosphoribosylglycinamide formyltransferase 1: PLANPX_2514.
- Folate <=> Tetrahydrofolate. Tetrahydrofolate + 2 NADP+ <=> Folate + 2 NADPH + 2 H+ (R00940, EC 1.5.1.3). Catalysed by dihydrofolate reductase: PLANPX_5751.
- Dihydrofolate <=> Folate. Dihydrofolate + NADP+ <=> Folate + NADPH + H+ (R02236, EC 1.5.1.3). Catalysed by dihydrofolate reductase: PLANPX_5751.
- Adenylyl sulfate <=> P1,P4-Bis(5'-adenosyl)tetraphosphate. Adenylyl sulfate + ATP <=> Sulfate + P1,P4-Bis(5'-adenosyl)tetraphosphate (R01618, EC 2.7.7.53). Catalysed by ATP adenylyltransferase: PLANPX_0741.
- AMP <=> Adenine. AMP + H2O <=> Adenine + D-Ribose 5-phosphate (R00182, EC 3.2.2.4). Catalysed by AMP nucleosidase: PLANPX_1998.
- Adenosine <=> Adenine. Adenosine + Orthophosphate <=> Adenine + alpha-D-Ribose 1-phosphate (R01561, EC 2.4.2.1). Catalysed by purine-nucleoside phosphorylase: PLANPX_1986, PLANPX_1987.
- P1,P4-Bis(5'-adenosyl)tetraphosphate <=> ADP. ADP + ATP <=> Orthophosphate + P1,P4-Bis(5'-adenosyl)tetraphosphate (R00126, EC 2.7.7.53). Catalysed by ATP adenylyltransferase: PLANPX_0741.
- ATP <=> 3',5'-Cyclic AMP. ATP <=> 3',5'-Cyclic AMP + Diphosphate (R00089, EC 4.6.1.1). Catalysed by adenylate cyclase: PLANPX_3291, PLANPX_4932.
- dATP <=> dADP. dATP + Pyruvate <=> dADP + Phosphoenolpyruvate (R01138, EC 2.7.1.40). Catalysed by pyruvate kinase: PLANPX_3717.
- dADP <=> dAMP. ATP + dAMP <=> ADP + dADP (R01547, EC 2.7.4.3). Catalysed by adenylate kinase: PLANPX_5994.
- dAMP <=> Deoxyadenosine. dAMP + H2O <=> Deoxyadenosine + Orthophosphate (R02088, EC 3.1.3.5). Catalysed by 5'-nucleotidase: PLANPX_0349; 5'/3'-nucleotidase: PLANPX_4691.
- Deoxyadenosine <=> Adenine. Deoxyadenosine + Orthophosphate <=> Adenine + 2-Deoxy-D-ribose 1-phosphate (R02557, EC 2.4.2.1). Catalysed by purine-nucleoside phosphorylase: PLANPX_1986, PLANPX_1987.
- Methanethiol <=> Dimethyl sulfide. S-Adenosyl-L-methionine + Methanethiol <=> S-Adenosyl-L-homocysteine + Dimethyl sulfide (R11546, EC 2.1.1.334). Catalysed by methanethiol S-methyltransferase: PLANPX_1065, PLANPX_3038, PLANPX_3920.
- Cob(I)yrinate a,c diamide <=> Adenosyl cobyrinate a,c diamide. Cob(I)yrinate a,c diamide + ATP <=> Adenosyl cobyrinate a,c diamide + Triphosphate (R05220, EC 2.5.1.17). Catalysed by cob(I)alamin adenosyltransferase: PLANPX_0365.
- Hypoxanthine <=> Adenine. Adenine + H2O <=> Hypoxanthine + Ammonia (R01244, EC 3.5.4.2). Catalysed by adenine deaminase: PLANPX_2345.
- Hypoxanthine <=> Deoxyinosine. Deoxyinosine + Orthophosphate <=> Hypoxanthine + 2-Deoxy-D-ribose 1-phosphate (R02748, EC 2.4.2.1). Catalysed by purine-nucleoside phosphorylase: PLANPX_1986, PLANPX_1987.
- IMP <=> Hypoxanthine. IMP + Diphosphate <=> Hypoxanthine + 5-Phospho-alpha-D-ribose 1-diphosphate (R01132, EC 2.4.2.8). Catalysed by hypoxanthine phosphoribosyltransferase: PLANPX_1979.
- Dimethylallyl diphosphate <=> tRNA containing 6-isopentenyladenosine. Dimethylallyl diphosphate + tRNA adenine <=> Diphosphate + tRNA containing 6-isopentenyladenosine (R01122, EC 2.5.1.75). Catalysed by tRNA dimethylallyltransferase: PLANPX_1249.
- 3-Methyl-2-oxobutanoic acid <=> [Dihydrolipoyllysine-residue (2-methylpropanoyl)transferase] S-(2-methylpropanoyl)dihydrolipoyllysine. 3-Methyl-2-oxobutanoic acid + Enzyme N6-(lipoyl)lysine <=> [Dihydrolipoyllysine-residue (2-methylpropanoyl)transferase] S-(2-methylpropanoyl)dihydrolipoyllysine + CO2 (R01701, EC 1.2.4.4). Catalysed by 2-oxoisovalerate dehydrogenase E1 component: PLANPX_3329.
- 2-Oxobutanoate <=> 2-(alpha-Hydroxypropyl)thiamine diphosphate. 2-Oxobutanoate + Thiamin diphosphate <=> 2-(alpha-Hydroxypropyl)thiamine diphosphate + CO2 (R10996, EC 1.2.4.4). Catalysed by 2-oxoisovalerate dehydrogenase E1 component: PLANPX_3329.
- 2-(alpha-Hydroxypropyl)thiamine diphosphate <=> Enzyme N6-(S-propyldihydrolipoyl)lysine. 2-(alpha-Hydroxypropyl)thiamine diphosphate + Enzyme N6-(lipoyl)lysine <=> Enzyme N6-(S-propyldihydrolipoyl)lysine + Thiamin diphosphate (R10997, EC 1.2.4.4). Catalysed by 2-oxoisovalerate dehydrogenase E1 component: PLANPX_3329.
- (S)-3-Methyl-2-oxopentanoic acid <=> [Dihydrolipoyllysine-residue (2-methylpropanoyl)transferase] S-(2-methylbutanoyl)dihydrolipoyllysine. (S)-3-Methyl-2-oxopentanoic acid + Enzyme N6-(lipoyl)lysine <=> [Dihydrolipoyllysine-residue (2-methylpropanoyl)transferase] S-(2-methylbutanoyl)dihydrolipoyllysine + CO2 (R04225, EC 1.2.4.4). Catalysed by 2-oxoisovalerate dehydrogenase E1 component: PLANPX_3329.
- alpha-D-Glucose <=> D-Fructose (R00878, EC 5.3.1.5). Catalysed by xylose isomerase: PLANPX_3526, PLANPX_5503.
- D-Fructose <=> D-Fructose 6-phosphate. ATP + D-Fructose <=> ADP + D-Fructose 6-phosphate (R00760, EC 2.7.1.4). Catalysed by fructokinase: PLANPX_2560.
- D-Fructose 1-phosphate <=> Glycerone phosphate. D-Fructose 1-phosphate <=> Glycerone phosphate + D-Glyceraldehyde (R02568, EC 4.1.2.13). Catalysed by fructose-bisphosphate aldolase, class II: PLANPX_5985.
- alpha-D-Glucose <=> beta-D-Glucose (R01602, EC 5.1.3.3). Catalysed by aldose 1-epimerase: PLANPX_2012, PLANPX_2189.
- beta-D-Glucose <=> beta-D-Glucose 6-phosphate. ATP + beta-D-Glucose <=> ADP + beta-D-Glucose 6-phosphate (R01600, EC 2.7.1.2). Catalysed by glucokinase: PLANPX_0587, PLANPX_2179.
- beta-D-Glucose <=> beta-D-Glucose 6-phosphate. Polyphosphate + beta-D-Glucose <=> Polyphosphate + beta-D-Glucose 6-phosphate (R02187, EC 2.7.1.63). Catalysed by polyphosphate glucokinase: PLANPX_1881.
- CTP <=> CMP. CTP + H2O <=> CMP + Diphosphate (R00515, EC 3.6.1.-). Catalysed by nucleoside triphosphate pyrophosphatase: PLANPX_3089.
- CMP <=> Cytidine. CMP + H2O <=> Cytidine + Orthophosphate (R00511, EC 3.1.3.5). Catalysed by 5'-nucleotidase: PLANPX_0349; 5'/3'-nucleotidase: PLANPX_4691.
- Cytidine <=> Uridine. Cytidine + H2O <=> Uridine + Ammonia (R01878, EC 3.5.4.5). Catalysed by cytidine deaminase: PLANPX_1981.
- Uracil <=> Cytosine. Cytosine + H2O <=> Uracil + Ammonia (R00974, EC 3.5.4.1). Catalysed by cytosine/creatinine deaminase: PLANPX_2346.
- CDP <=> CMP. ATP + CMP <=> ADP + CDP (R00512, EC 2.7.4.25). Catalysed by CMP/dCMP kinase: PLANPX_1416.
- dCTP <=> dUTP. dCTP + H2O <=> dUTP + Ammonia (R02325, EC 3.5.4.13). Catalysed by dCTP deaminase: PLANPX_2302.
- dUDP <=> dUMP. ATP + dUMP <=> ADP + dUDP (R02098, EC 2.7.4.9). Catalysed by dTMP kinase: PLANPX_1056.
- L-Serine <=> Dehydroalanine. L-Serine <=> Dehydroalanine + H2O (R00590, EC 4.3.1.17). Catalysed by L-serine dehydratase: PLANPX_0776.
- L-Serine <=> 5,10-Methylenetetrahydromethanopterin. L-Serine + 5,6,7,8-Tetrahydromethanopterin <=> 5,10-Methylenetetrahydromethanopterin + Glycine + H2O (R09099, EC 2.1.2.1). Catalysed by glycine hydroxymethyltransferase: PLANPX_5617.
- Chitin <=> N-Acetyl-D-glucosamine. Chitin + H2O <=> N-Acetyl-D-glucosamine + Chitin (R01206, EC 3.2.1.14). Catalysed by chitinase: PLANPX_0819.
- Chitin <=> Chitobiose. Chitin + H2O <=> Chitobiose + Chitin (R02334, EC 3.2.1.14). Catalysed by chitinase: PLANPX_0819.
- Chitobiose <=> N-Acetyl-D-glucosamine. Chitobiose + H2O <=> 2 N-Acetyl-D-glucosamine (R00022, EC 3.2.1.52). Catalysed by beta-N-acetylhexosaminidase: PLANPX_4728.
- Uroporphyrinogen I <=> Coproporphyrinogen I. Uroporphyrinogen I <=> Coproporphyrinogen I + 4 CO2 (R04972, EC 4.1.1.37). Catalysed by uroporphyrinogen decarboxylase: PLANPX_5935.
- Protoporphyrin <=> Magnesium protoporphyrin. ATP + Protoporphyrin + Magnesium cation + H2O <=> ADP + Orthophosphate + Magnesium protoporphyrin + 2 H+ (R03877, EC 6.6.1.1). Catalysed by magnesium chelatase subunit I: PLANPX_5544.
- Heme <=> Heme O. Heme + H2O + trans,trans-Farnesyl diphosphate <=> Heme O + Diphosphate (R07411, EC 2.5.1.141). Catalysed by heme o synthase: PLANPX_4636.
- Hydroxyproline <=> L-1-Pyrroline-3-hydroxy-5-carboxylate. Hydroxyproline + NAD+ <=> L-1-Pyrroline-3-hydroxy-5-carboxylate + NADH + H+ (R03291, EC 1.5.1.2). Catalysed by pyrroline-5-carboxylate reductase: PLANPX_4679.
- Hydroxyproline <=> L-1-Pyrroline-3-hydroxy-5-carboxylate. Hydroxyproline + NADP+ <=> L-1-Pyrroline-3-hydroxy-5-carboxylate + NADPH + H+ (R03293, EC 1.5.1.2). Catalysed by pyrroline-5-carboxylate reductase: PLANPX_4679.
- alpha-D-Ribose 1-phosphate <=> D-Ribose 5-phosphate (R01057, EC 5.4.2.2). Catalysed by phosphoglucomutase: PLANPX_1824.
- UMP <=> UTP. UTP + H2O <=> UMP + Diphosphate (R00662, EC 3.6.1.-). Catalysed by nucleoside triphosphate pyrophosphatase: PLANPX_3089.
- UMP <=> Uridine. UMP + H2O <=> Uridine + Orthophosphate (R00963, EC 3.1.3.5). Catalysed by 5'-nucleotidase: PLANPX_0349; 5'/3'-nucleotidase: PLANPX_4691.
- UMP <=> Uracil. UMP + Diphosphate <=> Uracil + 5-Phospho-alpha-D-ribose 1-diphosphate (R00966, EC 2.4.2.9). Catalysed by uracil phosphoribosyltransferase: PLANPX_1977.
- Riboflavin <=> FMN. FMN + H2O <=> Riboflavin + Orthophosphate (R00548, EC 3.1.3.2). Catalysed by tartrate-resistant acid phosphatase type 5: PLANPX_2177.
- Thiamin diphosphate <=> Thiamin monophosphate. Thiamin diphosphate + H2O <=> Thiamin monophosphate + Orthophosphate (R00615, EC 3.6.1.-). Catalysed by ribosome biogenesis GTPase / thiamine phosphate phosphatase: PLANPX_2213.
- Thiamin diphosphate <=> Thiamin triphosphate. Thiamin diphosphate + ADP <=> Thiamin triphosphate + AMP (R11319, EC 2.7.4.3). Catalysed by adenylate kinase: PLANPX_5994.
- 1-Phosphatidyl-D-myo-inositol <=> Inositol 1-phosphate. 1-Phosphatidyl-D-myo-inositol + H2O <=> Inositol 1-phosphate + 1,2-Diacyl-sn-glycerol (R03332, EC 3.1.4.3). Catalysed by phospholipase C: PLANPX_3757.
- Inositol 1-phosphate <=> myo-Inositol. Inositol 1-phosphate + H2O <=> myo-Inositol + Orthophosphate (R01185, EC 3.1.3.25). Catalysed by myo-inositol-1(or 4)-monophosphatase: PLANPX_0895.
- D-Tagaturonate <=> D-Fructuronate (R11624, EC 5.1.2.7). Catalysed by tagaturonate epimerase: PLANPX_4447.
- Menaquinone <=> Menaquinol. Menaquinone + H+ + NADH <=> Menaquinol + NAD+ (R02964, EC 1.6.5.2). Catalysed by NAD(P)H dehydrogenase (quinone): PLANPX_0240.
- 2-Polyprenyl-6-methoxy-1,4-benzoquinone <=> 2-Polyprenyl-3-methyl-6-methoxy-1,4-benzoquinone. 2-Polyprenyl-6-methoxy-1,4-benzoquinone + S-Adenosyl-L-methionine <=> 2-Polyprenyl-3-methyl-6-methoxy-1,4-benzoquinone + S-Adenosyl-L-homocysteine (R08774). Catalysed by demethylmenaquinone methyltransferase / 2-methoxy-6-polyprenyl-1,4-benzoquinol methylase: PLANPX_4478.
- meso-2,6-Diaminoheptanedioate <=> UDP-N-acetylmuramoyl-L-alanyl-gamma-D-glutamyl-meso-2,6-diaminopimelate. ATP + UDP-N-acetylmuramoyl-L-alanyl-D-glutamate + meso-2,6-Diaminoheptanedioate <=> ADP + Orthophosphate + UDP-N-acetylmuramoyl-L-alanyl-gamma-D-glutamyl-meso-2,6-diaminopimelate (R02788, EC 6.3.2.13). Catalysed by UDP-N-acetylmuramoyl-L-alanyl-D-glutamate--2,6-diaminopimelate ligase: PLANPX_2183.
- Undecaprenyl-diphospho-N-acetylmuramoyl-L-alanyl-D-glutamyl-meso-2,6-diaminopimeloyl-D-alanyl-D-alanine <=> Undecaprenyl-diphospho-N-acetylmuramoyl-(N-acetylglucosamine)-L-alanyl-D-glutamyl-meso-2,6-diaminopimeloyl-D-alanyl-D-alanine. Undecaprenyl-diphospho-N-acetylmuramoyl-L-alanyl-D-glutamyl-meso-2,6-diaminopimeloyl-D-alanyl-D-alanine + UDP-N-acetyl-alpha-D-glucosamine <=> Undecaprenyl-diphospho-N-acetylmuramoyl-(N-acetylglucosamine)-L-alanyl-D-glutamyl-meso-2,6-diaminopimeloyl-D-alanyl-D-alanine + UDP (R05032, EC 2.4.1.227). Catalysed by UDP-N-acetylglucosamine--N-acetylmuramyl-(pentapeptide) pyrophosphoryl-undecaprenol N-acetylglucosamine transferase: PLANPX_2186.
- Sucrose <=> D-Glucose + D-Fructose. Sucrose + H2O <=> D-Fructose + D-Glucose (R00801, EC 3.2.1.20). Catalysed by alpha-glucosidase: PLANPX_2951.
- Cellobiose <=> D-Glucose. Cellobiose + H2O <=> 2 D-Glucose (R00306, EC 3.2.1.21). Catalysed by beta-glucosidase: PLANPX_2701.
- Cellulose <=> Cellodextrin. Cellulose + H2O <=> Cellulose + Cellodextrin (R11307, EC 3.2.1.4). Catalysed by endoglucanase: PLANPX_4285, PLANPX_4889.
- Cellodextrin <=> Cellobiose. Cellodextrin + (n-2) H2O <=> (n-2) D-Glucose + Cellobiose (R02887, EC 3.2.1.21). Catalysed by beta-glucosidase: PLANPX_2701.
- Cellodextrin <=> Cellobiose (R11308, EC 3.2.1.4). Catalysed by endoglucanase: PLANPX_4285, PLANPX_4889.
- beta-D-Glucoside <=> D-Glucose. beta-D-Glucoside + H2O <=> D-Glucose + ROH (R03527, EC 3.2.1.21). Catalysed by beta-glucosidase: PLANPX_2701.
- D-Glucuronolactone <=> D-Glucarate. D-Glucuronolactone + NAD+ + 2 H2O <=> D-Glucarate + NADH + H+ (R02957, EC 1.2.1.3). Catalysed by aldehyde dehydrogenase (NAD+): PLANPX_1962.
- L-Arabinose <=> L-Ribulose (R01761, EC 5.3.1.4). Catalysed by L-arabinose isomerase: PLANPX_0920.
- O-Succinyl-L-homoserine <=> 2-Oxobutanoate. O-Succinyl-L-homoserine + H2O <=> 2-Oxobutanoate + Succinate + Ammonia (R00999, EC 2.5.1.48). Catalysed by cystathionine gamma-synthase: PLANPX_0606, PLANPX_2292.
- O-Succinyl-L-homoserine <=> L-Homocysteine. O-Succinyl-L-homoserine + Hydrogen sulfide <=> L-Homocysteine + Succinate (R01288, EC 2.5.1.48). Catalysed by cystathionine gamma-synthase: PLANPX_0606, PLANPX_2292.
- Indole-3-acetaldehyde <=> Indole-3-acetate. Indole-3-acetaldehyde + NAD+ + H2O <=> Indole-3-acetate + NADH + H+ (R02678, EC 1.2.1.3). Catalysed by aldehyde dehydrogenase (NAD+): PLANPX_1962.
- 3-Hydroxyanthranilate <=> Cinnavalininate. 2 3-Hydroxyanthranilate + 4 Oxygen <=> Cinnavalininate + 2 Superoxide + 2 Hydrogen peroxide + 2 H+ (R02670, EC 1.11.1.6). Catalysed by catalase: PLANPX_4774.
- Nicotinate D-ribonucleotide <=> Nicotinate. Nicotinate D-ribonucleotide + Diphosphate + ADP + Orthophosphate <=> Nicotinate + 5-Phospho-alpha-D-ribose 1-diphosphate + ATP + H2O + H+ (R01724, EC 6.3.4.21). Catalysed by nicotinate phosphoribosyltransferase: PLANPX_5230.
- Nicotinate <=> Nicotinamide. Nicotinamide + H2O <=> Nicotinate + Ammonia (R01268, EC 3.5.1.19). Catalysed by nicotinamidase/pyrazinamidase: PLANPX_5225.
- Nicotinate D-ribonucleotide <=> Nicotinate D-ribonucleoside. Nicotinate D-ribonucleotide + H2O <=> Nicotinate D-ribonucleoside + Orthophosphate (R03346, EC 3.1.3.5). Catalysed by 5'-nucleotidase: PLANPX_0349; 5'/3'-nucleotidase: PLANPX_4691.
- Nicotinate D-ribonucleoside <=> Nicotinate. Nicotinate D-ribonucleoside + Orthophosphate <=> Nicotinate + alpha-D-Ribose 1-phosphate + H+ (R02295, EC 2.4.2.1). Catalysed by purine-nucleoside phosphorylase: PLANPX_1986, PLANPX_1987.
- NAD+ <=> NADP+. ATP + NAD+ <=> ADP + NADP+ (R00104, EC 2.7.1.23). Catalysed by NAD+ kinase: PLANPX_3722.
- NAD+ <=> NADP+. NADPH + NAD+ <=> NADP+ + NADH (R00112, EC 1.6.1.1). Catalysed by NAD(P) transhydrogenase: PLANPX_2772.
- dGDP <=> dGTP. dGTP + Pyruvate <=> dGDP + Phosphoenolpyruvate (R01858, EC 2.7.1.40). Catalysed by pyruvate kinase: PLANPX_3717.
- dGDP <=> dGMP. ATP + dGMP <=> ADP + dGDP (R02090, EC 2.7.4.8). Catalysed by guanylate kinase: PLANPX_2084.
- dCDP <=> dCMP. ATP + dCMP <=> ADP + dCDP (R01665, EC 2.7.4.25). Catalysed by CMP/dCMP kinase: PLANPX_1416.
- Links Enzyme N6-(lipoyl)lysine + 4-Methyl-2-oxopentanoate and [Dihydrolipoyllysine-residue (2-methylpropanoyl)transferase] S-(3-methylbutanoyl)dihydrolipoyllysine. 4-Methyl-2-oxopentanoate + Enzyme N6-(lipoyl)lysine <=> [Dihydrolipoyllysine-residue (2-methylpropanoyl)transferase] S-(3-methylbutanoyl)dihydrolipoyllysine + CO2 (R01702, EC 1.2.4.4). Catalysed by 2-oxoisovalerate dehydrogenase E1 component: PLANPX_3329.
- 1,4-beta-D-Mannan <=> D-Mannose. 1,4-beta-D-Mannan + (n-1) H2O <=> n D-Mannose (R01332, EC 3.2.1.78). Catalysed by mannan endo-1,4-beta-mannosidase: PLANPX_1788.
- GDP-mannose <=> GDP-L-gulose (R07672, EC 5.1.3.18). Catalysed by GDP-D-mannose 3', 5'-epimerase: PLANPX_0978.
- GDP-L-gulose <=> GDP-L-galactose (R07673, EC 5.1.3.-). Catalysed by GDP-D-mannose 3', 5'-epimerase: PLANPX_0978.
- L-Alanine <=> Pyruvate. L-Alanine + NAD+ + H2O <=> Pyruvate + Ammonia + NADH + H+ (R00396, EC 1.4.1.1). Catalysed by alanine dehydrogenase: PLANPX_0317.
- Formylmethanofuran <=> Formate. Formylmethanofuran + H2O <=> Formate + Methanofuran (R08060, EC 1.2.7.12). Catalysed by formylmethanofuran dehydrogenase subunit A: PLANPX_5112; formylmethanofuran dehydrogenase subunit B: PLANPX_5107; formylmethanofuran dehydrogenase subunit C: PLANPX_5114.
- Formate <=> CO2. Formate + NAD+ <=> H+ + CO2 + NADH (R00519, EC 1.17.1.9). Catalysed by formate dehydrogenase iron-sulfur subunit: PLANPX_5640.
- Formate <=> Oxalate. Oxalate <=> Formate + CO2 (R00522, EC 4.1.1.2). Catalysed by oxalate decarboxylase: PLANPX_0385, PLANPX_2537.
- 5,10-Methenyltetrahydromethanopterin <=> 5,10-Methylenetetrahydromethanopterin. 5,10-Methylenetetrahydromethanopterin + NADP+ <=> 5,10-Methenyltetrahydromethanopterin + NADPH (R08059, EC 1.5.1.-). Catalysed by methylenetetrahydrofolate/methylenetetrahydromethanopterin dehydrogenase (NADP+): PLANPX_0555.
- L-Citrulline <=> L-Arginine. L-Arginine + H2O <=> L-Citrulline + Ammonia (R00552, EC 3.5.3.6). Catalysed by arginine deiminase: PLANPX_4706.
- Indole <=> L-Tryptophan. L-Serine + Indole <=> L-Tryptophan + H2O (R00674, EC 4.2.1.20). Catalysed by tryptophan synthase alpha chain: PLANPX_0617; tryptophan synthase beta chain: PLANPX_0619.
- D-Gluconic acid <=> D-Glucono-1,5-lactone. D-Glucono-1,5-lactone + H2O <=> D-Gluconic acid (R01519, EC 3.1.1.17). Catalysed by gluconolactonase: PLANPX_3312, PLANPX_5447.
- D-Glucono-1,5-lactone <=> beta-D-Glucose. beta-D-Glucose + NAD+ <=> D-Glucono-1,5-lactone + NADH + H+ (R01520, EC 1.1.1.47). Catalysed by glucose 1-dehydrogenase: PLANPX_3336, PLANPX_5454.
- D-Glucono-1,5-lactone <=> beta-D-Glucose. beta-D-Glucose + NADP+ <=> D-Glucono-1,5-lactone + NADPH + H+ (R01521, EC 1.1.1.47). Catalysed by glucose 1-dehydrogenase: PLANPX_3336, PLANPX_5454.
- D-Glucono-1,5-lactone <=> D-Glucose. D-Glucose + Ubiquinone <=> D-Glucono-1,5-lactone + Ubiquinol (R06620, EC 1.1.5.2). Catalysed by quinoprotein glucose dehydrogenase: PLANPX_0789.
- O-Phospho-L-serine <=> L-Cysteine. O-Phospho-L-serine + Hydrogen sulfide <=> L-Cysteine + Orthophosphate (R07274, EC 2.5.1.47). Catalysed by cysteine synthase: PLANPX_2733.
- Tryptamine <=> Indole-3-acetaldehyde. Tryptamine + H2O + Oxygen <=> Indole-3-acetaldehyde + Ammonia + Hydrogen peroxide (R02173, EC 1.4.3.4). Catalysed by monoamine oxidase: PLANPX_4021.
- Thymine <=> Thymidine. Thymidine + Orthophosphate <=> Thymine + 2-Deoxy-D-ribose 1-phosphate (R01570, EC 2.4.2.4). Catalysed by thymidine phosphorylase: PLANPX_1985.
- dTTP <=> dTMP. dTTP + H2O <=> dTMP + Diphosphate (R11323, EC 3.6.1.-). Catalysed by nucleoside triphosphate pyrophosphatase: PLANPX_3089.
- Thymidine <=> dTMP. dTMP + H2O <=> Thymidine + Orthophosphate (R01569, EC 3.1.3.5). Catalysed by 5'-nucleotidase: PLANPX_0349; 5'/3'-nucleotidase: PLANPX_4691.
- 7,8-Diaminononanoate <=> 8-Amino-7-(carboxyamino)nonanoate. 7,8-Diaminononanoate + CO2 <=> 8-Amino-7-(carboxyamino)nonanoate (R12933, EC 6.3.3.3). Catalysed by dethiobiotin synthetase: PLANPX_5785.
- 3-Hydroxypimeloyl-CoA <=> 3-Oxopimeloyl-CoA. 3-Hydroxypimeloyl-CoA + NAD+ <=> 3-Oxopimeloyl-CoA + NADH + H+ (R05305, EC 1.1.1.35). Catalysed by 3-hydroxyacyl-CoA dehydrogenase / enoyl-CoA hydratase / 3-hydroxybutyryl-CoA epimerase / enoyl-CoA isomerase: PLANPX_6167.
- 3-Oxopimeloyl-CoA <=> Glutaryl-CoA. 3-Oxopimeloyl-CoA + CoA <=> Glutaryl-CoA + Acetyl-CoA (R05586, EC 2.3.1.16). Catalysed by acetyl-CoA acyltransferase: PLANPX_6166.
- Biotin <=> Biotinyl-5'-AMP. ATP + Biotin <=> Diphosphate + Biotinyl-5'-AMP (R01074, EC 6.3.4.15). Catalysed by BirA family transcriptional regulator, biotin operon repressor / biotin---[acetyl-CoA-carboxylase] ligase: PLANPX_0790.
- Biotinyl-5'-AMP <=> Holo-[carboxylase]. Biotinyl-5'-AMP + Apo-[carboxylase] <=> AMP + Holo-[carboxylase] (R05145, EC 6.3.4.15). Catalysed by BirA family transcriptional regulator, biotin operon repressor / biotin---[acetyl-CoA-carboxylase] ligase: PLANPX_0790.
- Allantoate <=> (S)-Ureidoglycine. Allantoate + H2O <=> (S)-Ureidoglycine + Ammonia + CO2 (R02423, EC 3.5.3.9). Catalysed by allantoate deiminase: PLANPX_2322.
- (S)-Ureidoglycine <=> (S)-Ureidoglycolate. (S)-Ureidoglycine + H2O <=> (S)-Ureidoglycolate + Ammonia (R05554, EC 3.5.3.26). Catalysed by (S)-ureidoglycine aminohydrolase: PLANPX_2323.
- (S)-Ureidoglycolate <=> Ammonia + Glyoxylate. (S)-Ureidoglycolate + H2O <=> Glyoxylate + 2 Ammonia + CO2 (R00469, EC 3.5.1.116). Catalysed by ureidoglycolate amidohydrolase: PLANPX_2075.
- HCO3- <=> CO2. HCO3- + H+ <=> CO2 + H2O (R10092, EC 4.2.1.1). Catalysed by carbonic anhydrase: PLANPX_3762, PLANPX_5432.
- Maltose <=> D-Glucose. Maltose + H2O <=> 2 D-Glucose (R00028, EC 3.2.1.20). Catalysed by alpha-glucosidase: PLANPX_2951.
- Maltose <=> D-Glucose. Amylose + n D-Glucose <=> n Maltose (R05196, EC 2.4.1.25). Catalysed by 4-alpha-glucanotransferase: PLANPX_5787.
- 4a-Hydroxytetrahydrobiopterin <=> Dihydrobiopterin. 4a-Hydroxytetrahydrobiopterin <=> Dihydrobiopterin + H2O (R04734, EC 4.2.1.96). Catalysed by 4a-hydroxytetrahydrobiopterin dehydratase: PLANPX_6192.
- Tetrahydrobiopterin <=> 7,8-Dihydrobiopterin. Tetrahydrobiopterin + NADP+ <=> 7,8-Dihydrobiopterin + NADPH + H+ (R11765, EC 1.5.1.3). Catalysed by dihydrofolate reductase: PLANPX_5751.
- Naringenin <=> Naringenin 7-O-beta-D-glucoside. Naringenin 7-O-beta-D-glucoside + H2O <=> Naringenin + beta-D-Glucose (R13081, EC 3.2.1.21). Catalysed by beta-glucosidase: PLANPX_2701.
- N-Acetylneuraminate <=> N-Acetyl-D-mannosamine. N-Acetylneuraminate <=> N-Acetyl-D-mannosamine + Pyruvate (R01811, EC 4.1.3.3). Catalysed by N-acetylneuraminate lyase: PLANPX_4251.
- Tyramine <=> 4-Hydroxyphenylacetaldehyde. Tyramine + H2O + Oxygen <=> 4-Hydroxyphenylacetaldehyde + Ammonia + Hydrogen peroxide (R02382, EC 1.4.3.4). Catalysed by monoamine oxidase: PLANPX_4021.
- (S)-4-Hydroxymandelonitrile <=> Dhurrin. Dhurrin + H2O <=> (S)-4-Hydroxymandelonitrile + beta-D-Glucose (R10035, EC 3.2.1.21). Catalysed by beta-glucosidase: PLANPX_2701.
- 3-Dehydrosphinganine <=> Oxidized ceramide. 3-Dehydrosphinganine + Acyl-CoA <=> Oxidized ceramide + CoA (R13552, EC 2.3.1.-). Catalysed by bacterial ceramide synthase: PLANPX_0152.
- Galactosylceramide <=> GM4. Galactosylceramide + N-Acetylneuraminate <=> GM4 + H2O (R04018, EC 3.2.1.18). Catalysed by sialidase-1: PLANPX_4248.
- Galactosylceramide <=> Sulfatide. Sulfatide + H2O <=> Galactosylceramide + Sulfate (R04856, EC 3.1.6.1). Catalysed by arylsulfatase: PLANPX_3156, PLANPX_3162, PLANPX_5218.
- Reduced FMN <=> Prenylated FMNH2. Dimethylallyl phosphate + Reduced FMN <=> Prenylated FMNH2 + Orthophosphate (R11225, EC 2.5.1.129). Catalysed by flavin prenyltransferase: PLANPX_4479.
- L-Ribulose 5-phosphate <=> L-Ribulose. ATP + L-Ribulose <=> ADP + L-Ribulose 5-phosphate (R02439, EC 2.7.1.16). Catalysed by L-ribulokinase: PLANPX_0922.
- 5,6,7,8-Tetrahydromethanopterin + Formaldehyde <=> 5,10-Methylenetetrahydromethanopterin. 5,6,7,8-Tetrahydromethanopterin + Formaldehyde <=> 5,10-Methylenetetrahydromethanopterin + H2O (R08058, EC 4.2.1.147). Catalysed by 5,6,7,8-tetrahydromethanopterin hydro-lyase: PLANPX_0556.
- Molybdoenzyme molybdenum cofactor <=> Guanylyl molybdenum cofactor. Molybdoenzyme molybdenum cofactor + GTP <=> Guanylyl molybdenum cofactor + Diphosphate (R11581, EC 2.7.7.77). Catalysed by molybdenum cofactor guanylyltransferase: PLANPX_5113.
- Dopamine <=> 3,4-Dihydroxyphenylacetaldehyde. Dopamine + H2O + Oxygen <=> 3,4-Dihydroxyphenylacetaldehyde + Ammonia + Hydrogen peroxide (R04300, EC 1.4.3.4). Catalysed by monoamine oxidase: PLANPX_4021.
- 3-Methoxytyramine <=> 3-Methoxy-4-hydroxyphenylacetaldehyde. 3-Methoxytyramine + H2O + Oxygen <=> 3-Methoxy-4-hydroxyphenylacetaldehyde + Hydrogen peroxide + Ammonia (R04890, EC 1.4.3.4). Catalysed by monoamine oxidase: PLANPX_4021.
- Propanoate <=> Propanoyl-CoA. ATP + Propanoate + CoA <=> AMP + Diphosphate + Propanoyl-CoA (R00925, EC 6.2.1.1). Catalysed by acetyl-CoA synthetase: PLANPX_1426.
- Propanoate <=> Propanoyl phosphate. ATP + Propanoate <=> ADP + Propanoyl phosphate (R01353, EC 2.7.2.1). Catalysed by acetate kinase: PLANPX_1908, PLANPX_3051, PLANPX_3874.
- D-Tagatose 6-phosphate <=> D-Tagatose 1,6-bisphosphate. D-Tagatose 6-phosphate + ATP <=> D-Tagatose 1,6-bisphosphate + ADP (R03236, EC 2.7.1.11). Catalysed by 6-phosphofructokinase 1: PLANPX_0149; ATP-dependent phosphofructokinase / diphosphate-dependent phosphofructokinase: PLANPX_1431, PLANPX_4610.
- D-Tagatose 6-phosphate <=> D-Tagatose 1,6-bisphosphate. CTP + D-Tagatose 6-phosphate <=> CDP + D-Tagatose 1,6-bisphosphate (R03237, EC 2.7.1.11). Catalysed by 6-phosphofructokinase 1: PLANPX_0149.
- D-Tagatose 6-phosphate <=> D-Tagatose 1,6-bisphosphate. UTP + D-Tagatose 6-phosphate <=> UDP + D-Tagatose 1,6-bisphosphate (R03238, EC 2.7.1.11). Catalysed by 6-phosphofructokinase 1: PLANPX_0149.
- D-Tagatose 6-phosphate <=> D-Tagatose 1,6-bisphosphate. ITP + D-Tagatose 6-phosphate <=> IDP + D-Tagatose 1,6-bisphosphate (R03239, EC 2.7.1.11). Catalysed by 6-phosphofructokinase 1: PLANPX_0149.
- 1D-myo-Inositol 1,4-bisphosphate <=> myo-Inositol 4-phosphate. 1D-myo-Inositol 1,4-bisphosphate + H2O <=> myo-Inositol 4-phosphate + Orthophosphate (R03393, EC 3.1.3.57). Catalysed by 3'(2'), 5'-bisphosphate nucleotidase / inositol polyphosphate 1-phosphatase: PLANPX_1320.
- myo-Inositol 4-phosphate <=> myo-Inositol. myo-Inositol 4-phosphate + H2O <=> myo-Inositol + Orthophosphate (R01186, EC 3.1.3.25). Catalysed by myo-inositol-1(or 4)-monophosphatase: PLANPX_0895.
- 4-Aminobutyraldehyde <=> 4-Aminobutanoate. 4-Aminobutyraldehyde + NADP+ + H2O <=> 4-Aminobutanoate + NADPH + H+ (R01986, EC 1.2.1.3). Catalysed by aldehyde dehydrogenase (NAD+): PLANPX_1962.
- 4-Aminobutyraldehyde <=> 4-Aminobutanoate. 4-Aminobutyraldehyde + NAD+ + H2O <=> 4-Aminobutanoate + NADH + H+ (R02549, EC 1.2.1.3). Catalysed by aldehyde dehydrogenase (NAD+): PLANPX_1962.
- L-Noradrenaline <=> 3,4-Dihydroxymandelaldehyde. L-Noradrenaline + H2O + Oxygen <=> 3,4-Dihydroxymandelaldehyde + Ammonia + Hydrogen peroxide (R02532, EC 1.4.3.4). Catalysed by monoamine oxidase: PLANPX_4021.
- 3,4-Dihydroxymandelaldehyde <=> L-Adrenaline. L-Adrenaline + H2O + Oxygen <=> 3,4-Dihydroxymandelaldehyde + Methylamine + Hydrogen peroxide (R02919, EC 1.4.3.4). Catalysed by monoamine oxidase: PLANPX_4021.
- L-Metanephrine <=> 3-Methoxy-4-hydroxyphenylglycolaldehyde. L-Metanephrine + H2O + Oxygen <=> 3-Methoxy-4-hydroxyphenylglycolaldehyde + Hydrogen peroxide + Methylamine (R04894, EC 1.4.3.4). Catalysed by monoamine oxidase: PLANPX_4021.
- 3,4-Dihydroxymandelaldehyde <=> 3,4-Dihydroxyphenylethyleneglycol. 3,4-Dihydroxyphenylethyleneglycol + NAD+ <=> 3,4-Dihydroxymandelaldehyde + NADH + H+ (R04880, EC 1.1.1.1). Catalysed by alcohol dehydrogenase, propanol-preferring: PLANPX_1627, PLANPX_2762.
- L-Normetanephrine <=> 3-Methoxy-4-hydroxyphenylglycolaldehyde. L-Normetanephrine + H2O + Oxygen <=> 3-Methoxy-4-hydroxyphenylglycolaldehyde + Ammonia + Hydrogen peroxide (R04893, EC 1.4.3.4). Catalysed by monoamine oxidase: PLANPX_4021.
- Creatinine <=> Creatine. Creatinine + H2O <=> Creatine (R01884, EC 3.5.2.10). Catalysed by creatinine amidohydrolase: PLANPX_1830, PLANPX_4797.
- Creatinine <=> N-Methylhydantoin. Creatinine + H2O <=> N-Methylhydantoin + Ammonia (R02922, EC 3.5.4.21). Catalysed by cytosine/creatinine deaminase: PLANPX_2346.
- L-Glutamate 5-semialdehyde <=> L-Glutamate. L-Glutamate 5-semialdehyde + NAD+ + H2O <=> L-Glutamate + NADH + H+ (R00245, EC 1.2.1.88). Catalysed by RHH-type transcriptional regulator, proline utilization regulon repressor / proline dehydrogenase / delta 1-pyrroline-5-carboxylate dehydrogenase: PLANPX_0008.
- 3'-Phosphoadenylyl sulfate <=> Adenylyl sulfate. 3'-Phosphoadenylyl sulfate + H2O <=> Adenylyl sulfate + Orthophosphate (R00508, EC 3.1.3.7). Catalysed by 3'(2'), 5'-bisphosphate nucleotidase / inositol polyphosphate 1-phosphatase: PLANPX_1320.
- D-Galactose <=> D-Tagatose (R13545, EC 5.3.1.4). Catalysed by L-arabinose isomerase: PLANPX_0920.
- UDP-L-arabinose <=> UDP-L-arabinofuranose (R09009, EC 5.4.99.9). Catalysed by UDP-galactopyranose mutase: PLANPX_0019.

This pathway is Metabolic pathways - Lacipirellula parvula.
KEGG pathway lpav01100
